Organism: Saccharomyces cerevisiae
Category: Metabolite Pathway / Metabolic

Description:
The biosynthesis of cardiolipin (CL) begins in the endoplasmic reticulum. Glycerone phosphate interacts with an NADPH resulting in the release of NADP and glycerol 3-phosphate. Glycerol 3-phosphate reacts with glycerol-3-phosphate O-acyltransferase resulting in the release of 1-acyl-sn-glycerol 3-phosphate (lysophosphatidic acid or LysoPA). The resulting compound reacts with an acyl-CoA via lysophosphatidate acyltransferase, resulting in the release of a phosphatidic acid (PA or 1,2-diacyl-sn-glycerol 3-phosphate). Phosphatidic acid is transported to the mitochondrial outer membrane. Once in, it gets transported into the mitochondrial inner membrane. The phosphatidic acid reacts with cytidine triphosphate through a phosphatidate cytidyltransferase resulting in the release of a CDP-diacylglycerol (CDP-DG). The resulting compound reacts with a glycerol 3-phosphate through a CDP-diacylglycerol-glycerol-3-phosphate 3-phosphatidyltransferase resulting in the release of cytidine monophosphate and phosphatidylglycerophosphate (PGP). PGP reacts with phosphatidylglycerophosphatase GEP4 resulting in the release of phosphatidylglycerol (PG). PG reacts with a CDP-DG through a cardiolipin synthase resulting in the release of CL and cytidine monophosphate. Cardiolipin remodelling begins with the removal of an acyl chain to form 1-monolysocardiolipin (1-MLCL) via the lipase Cld1p. This is followed by the enzyme Taz1p transferring an acyl chain from a phospholipid (e.g. phosphatidylcholine) to reform cardiolipin.

Reactions:
1. Hydrogen Ion + Glycerone phosphate + NADPH => NADP + Glycerol 3-phosphate
2. (2E)-Hexadecenoyl-CoA + Glycerol 3-phosphate => Coenzyme A + 1-palmitoylglycerol 3-phosphate; catalysed by Glycerol-3-phosphate O-acyltransferase (GPT2, SCT1)
3. Palmityl-CoA + 1-palmitoylglycerol 3-phosphate => Coenzyme A + PA(12:0/12:0); catalysed by oleoyl-CoA: lysophosphatidate acyltransferase (LOA1, ALE1, TGL4, SLC1, TGL5)
4. Transport: PA(12:0/12:0) [Endoplasmic Reticulum] => PA(12:0/12:0) [Mitochondrial Outer Membrane]; transporter: ERMES COMPLEX (MMM1, MDM12, MDM10, MDM34)
5. Transport: PA(12:0/12:0) [Mitochondrial Outer Membrane] => PA(12:0/12:0) [Inner Membrane]; transporter: Ups1/Mdm35p heterodimer (UPS1, MDM35)
6. Cytidine triphosphate + Hydrogen Ion + PA(12:0/12:0) => CDP-DG(12:0/12:0) + Pyrophosphate; catalysed by Phosphatidate cytidylyltransferase (CDS1, TAM41); EC 2.7.7.41
7. CDP-DG(12:0/12:0) + Glycerol 3-phosphate => Cytidine monophosphate + PGP(12:0/12:0) + Hydrogen Ion; catalysed by CDP-diacylglycerol--glycerol-3-phosphate 3-phosphatidyltransferase (PGS1); EC 2.7.8.5
8. Water + PGP(12:0/12:0) => PG(12:0/12:0) + Phosphate; catalysed by Phosphatidylglycerophosphatase GEP4, mitochondrial (GEP4); EC 3.1.3.27
9. PG(12:0/12:0) + CDP-DG(16:0/16:0) => Cytidine monophosphate + Hydrogen Ion + CL(12:0/12:0/22:1(11Z)/24:1(9Z)); catalysed by Cardiolipin synthase (CMP-forming) (CRD1); EC 2.7.8.41
10. CL(12:0/12:0/22:1(11Z)/24:1(9Z)) => CL(12:0/12:0/22:1(11Z)/24:1(9Z)) (the change is not specified)
11. CL(12:0/12:0/22:1(11Z)/24:1(9Z)) => 1-MLCL(0:0/16:0/16:0/16:0); catalysed by lipase Cldp1 (CENPK1137D_3078)
12. 1-MLCL(0:0/16:0/16:0/16:0) => 2-MLCL(16:0/16:0/16:0/0:0)
13. 2-MLCL(16:0/16:0/16:0/0:0) => 2-MLCL(16:0/16:0/16:0/0:0) (the change is not specified)
14. 2-MLCL(16:0/16:0/16:0/0:0) => CL(12:0/12:0/22:1(11Z)/24:1(9Z)); catalysed by transacylase Taz1p (CENPK1137D_1833)

Proteins:
Glycerol-3-phosphate O-acyltransferase 2 (GPT2, P36148); Glycerol-3-phosphate O-acyltransferase 1 (SCT1, P32784); acyl-CoA:lyso-phospholipid acyltransferase (ALE1, Q08548); Probable 1-acyl-sn-glycerol-3-phosphate acyltransferase (SLC1, P33333); Lipase 4 (TGL4, P36165); Lysophosphatidic acid:oleoyl-CoA acyltransferase 1 (LOA1, Q06508); Lipase 5 (TGL5, Q12043); CDP-diacylglycerol--glycerol-3-phosphate 3-phosphatidyltransferase (PGS1, P25578); Phosphatidate cytidylyltransferase, mitochondrial (TAM41, P53230); Phosphatidylglycerophosphatase GEP4, mitochondrial (GEP4, P38812); Protein UPS1, mitochondrial (UPS1, Q05776); Mitochondrial distribution and morphology protein 34 (MDM34, P53083); Phosphatidate cytidylyltransferase (CDS1, P38221); Mitochondrial distribution and morphology protein 35 (MDM35, O60200); Maintenance of mitochondrial morphology protein 1 (MMM1, P41800); Mitochondrial distribution and morphology protein 10 (MDM10, P18409); Mitochondrial distribution and morphology protein 12 (MDM12, Q92328); Cardiolipin synthase (CMP-forming) (CRD1, Q07560); lipase Cldp1 (CENPK1137D_3078, N1P9W4); transacylase Taz1p (CENPK1137D_1833, N1NWI7)

Metabolites:
(2E)-Hexadecenoyl-CoA; 1-MLCL(0:0/16:0/16:0/16:0); 1-palmitoylglycerol 3-phosphate; 2-MLCL(16:0/16:0/16:0/0:0); CDP-DG(12:0/12:0); CDP-DG(16:0/16:0); CL(12:0/12:0/22:1(11Z)/24:1(9Z)); Coenzyme A; Cytidine monophosphate; Cytidine triphosphate; Glycerol 3-phosphate; Glycerone phosphate; Hydrogen Ion; NADP; NADPH; PA(12:0/12:0); PG(12:0/12:0); PGP(12:0/12:0); Palmityl-CoA; Phosphate; Pyrophosphate; Water

References:
PMID 8196651, PMID 7961476, PMID 15210723, PMID 7476212, PMID 8789261, PMID 9169874, PMID 11544256, PMID 8196765, PMID 24374639, PMID 7608137, PMID 1332308, PMID 8972579, PMID 8203164

Pathway: Cardiolipin Biosynthesis CL(12:0/12:0/22:1(11Z)/24:1(9Z)) (SMP0005302, PW006100)